5-hydroxybenzimidazolyl adenosylcobamide biosynthesis from adenosylcobinamide-GDP in an organism or community that the file does not name
Subsystem of B_producta (DriesClose/Validation-PaRMMoSaHN), a genome-scale metabolic model of an organism or community that the file does not name. It holds 6 reactions and 2 genes.

- Nicotinate ribonucleotide + Dimethylbenzimidazole <-> H+ + Niacin + alpha-Ribazole 5'-phosphate in the cytosol. Nicotinate-nucleotide:dimethylbenzimidazole phospho-D-ribosyltransferase (EC 2.4.2.21), encoded by OCPOBL_05660.
- H2O + alpha-Ribazole 5'-phosphate -> Phosphate + alpha-Ribazole in the cytosol. alpha-ribazole 5-phosphate phosphatase (EC 3.1.3.73), no gene assigned.
- alpha-Ribazole + Adenosylcobinamide-GDP <-> H+ + GMP + Calomide in the cytosol. Adenosylcobalamin 5'-phosphate synthase (EC 2.7.8.26), encoded by OCPOBL_05670.
- Nicotinate ribonucleotide + 5-hydroxybenzimidazole -> H+ + Niacin + N1-(5-Phospho-alpha-D-ribosyl)-5-hydroxybenzimidazole in the cytosol. Nicotinate-nucleotide 5-hydroxybenzimidazole phosphoribosyltransferase (EC 2.4.2.21), encoded by OCPOBL_05660.
- Adenosylcobinamide-GDP + N1-(5-Phospho-alpha-D-ribosyl)-5-hydroxybenzimidazole -> H+ + GMP + Coalpha-[alpha-(5-hydroxybenzimidazolyl)]-Cobeta-adenosylcobamide 5'-phosphate in the cytosol. adenosylcobinamide-GDP ribazoletransferase (EC 2.7.8.26), encoded by OCPOBL_05670.
- H2O + Coalpha-[alpha-(5-hydroxybenzimidazolyl)]-Cobeta-adenosylcobamide 5'-phosphate -> Phosphate + Coalpha-[alpha-(5-hydroxybenzimidazolyl)]-Cobeta-adenosylcobamide in the cytosol. adenosylcobalamin/?-ribazole phosphatase (EC 3.1.3.73), no gene assigned.

Genes: OCPOBL_05660, OCPOBL_05670